One subsystem of AGORA2 Lactobacillus kunkeei DSM 12361 ATCC 700308, a genome-scale metabolic model of Lactobacillus kunkeei DSM 12361 ATCC 700308, version 2.01: 8 reactions and 4 genes.
Reactions are grouped by the subsystem they have in other AGORA2 strains.

1. acetyl-CoA C-acyltransferase (butanoyl-CoA) (r), EC 2.3.1.16
   Acetyl-CoA + Butanoyl-CoA <=> 3-Oxohexanoyl-CoA + CoA  (cytoplasm)
   Genes: RZ79_RS00390 or RZ79_RS00390
   MetaNetX MNXR343

2. acetyl-CoA C-acyltransferase (hexanoyl-CoA) (r), EC 2.3.1.16
   Acetyl-CoA + Hexanoyl-CoA (n-C6:0CoA) <=> 3-Oxooctanoyl-CoA + CoA  (cytoplasm)
   Genes: RZ79_RS00390
   MetaNetX MNXR344

3. acetyl-CoA C-acyltransferase (octanoyl-CoA) (r), EC 2.3.1.16
   Acetyl-CoA + Octanoyl-CoA (n-C8:0CoA) <=> 3-Oxodecanoyl-CoA + CoA  (cytoplasm)
   Genes: RZ79_RS00390
   MetaNetX MNXR345

4. acetyl-CoA C-acyltransferase (decanoyl-CoA) (r), EC 2.3.1.16
   Acetyl-CoA + Decanoyl-CoA (n-C10:0CoA) <=> 3-Oxododecanoyl-CoA + CoA  (cytoplasm)
   Genes: RZ79_RS00390
   MetaNetX MNXR346

5. acetyl-CoA C-acyltransferase (dodecanoyl-CoA) (r), EC 2.3.1.16
   Acetyl-CoA + Dodecanoyl-CoA (n-C12:0CoA) <=> 3-Oxotetradecanoyl-CoA + CoA  (cytoplasm)
   Genes: RZ79_RS00390
   MetaNetX MNXR347

6. acetyl-CoA C-acyltransferase (tetradecanoyl-CoA) (r), EC 2.3.1.16
   Acetyl-CoA + Tetradecanoyl-CoA (n-C14:0CoA) <=> 3-oxopalmitoyl-CoA(4-) + CoA  (cytoplasm)
   Genes: RZ79_RS00390
   MetaNetX MNXR348

7. Acetyl Coenzyme A Acp Transacylase, EC 2.3.1.38
   acyl carrier protein + Acetyl-CoA <=> Acetyl-ACP + CoA  (cytoplasm)
   Genes: RZ79_RS05830 and RZ79_RS05890
   MetaNetX MNXR35617

8. Malonyl Coenzyme A-Acp Transacylase, EC 2.3.1.85
   acyl carrier protein + Malonyl-CoA <=> CoA + Malonyl-[acyl-carrier protein]  (cytoplasm)
   Genes: RZ79_RS05880
   MetaNetX MNXR35619

Subsystem: Fatty acid oxidation